Beta-alanine metabolism in Helicobacter pylori Hp H 45
Subsystem of AGORA2 Helicobacter pylori Hp H 45, a genome-scale metabolic model of Helicobacter pylori Hp H 45, version 2.01. It holds 3 reactions and 4 genes.
Reactions are grouped by the subsystem they have in other AGORA2 strains.

- 4-Aminobutanal + H2O + NAD+ => 4-Aminobutanoate + 2 H+ + NADH in the cytoplasm. Aminobutyraldehyde Dehydrogenase (EC 1.2.1.-, 1.2.1.19, 1.2.1.3), encoded by AYS09_RS05225 or WP_000860958.1. Rhea 19108; KEGG R02549; MetaNetX MNXR95191.
- L-aspartate + H+ => beta-alanine + CO2 in the cytoplasm. Aspartate 1-Decarboxylase (EC 4.1.1.11, 4.1.1.15), encoded by 992050.3.1579.peg. Rhea 19500; KEGG R00489; MetaNetX MNXR96077.
- Anserine + H2O <=> 3-Methylhistidine + beta-alanine in the cytoplasm. beta-Alanyl-N(pai)-methyl-L-histidine hydrolase, encoded by AYS09_RS01535.

Genes: AYS09_RS05225, WP_000860958.1, 992050.3.1579.peg, AYS09_RS01535